Pyrimidine catabolism in Bacteroides cellulosilyticus CL02T12C19
Subsystem of AGORA2 Bacteroides cellulosilyticus CL02T12C19, a genome-scale metabolic model of Bacteroides cellulosilyticus CL02T12C19, version 2.01. It holds 15 reactions and 18 genes.

1. ATP:2-deoxy-5-hydroxymethylcytidine-5-diphosphate phosphotransferase
   2-Deoxy-5-hydroxymethylcytidine-5-diphosphate + ATP ⇌ 2-Deoxy-5-hydroxymethylcytidine-5-triphosphate + ADP  (cytosol)
   Genes: WP_007212951.1

2. ATP:5-hydroxymethyldeoxycytidylate phosphotransferase
   2-Deoxy-5-hydroxymethylcytidine-5-diphosphate + ADP ⇌ 2-Deoxy-5-hydroxymethylcytidine 5-phosphate + ATP  (cytosol)
   Genes: thiL [WP_007219088.1]

3. dCMP deaminase irreversible
   dCMP + H2O + H+ → dUMP + Ammonium  (cytosol)
   Genes: HMPREF1062_RS01940

4. 5-Nucleotidase (dUMP), EC 3.1.3.5, 3.1.3.89
   dUMP + H2O → Deoxyuridine + phosphate  (cytosol)
   Genes: (HMPREF1062_RS12195 or WP_007217179.1 or HMPREF1062_RS16715 or HMPREF1062_RS12190) or HMPREF1062_RS00250

5. dCTP aminohydrolase (dUMP-forming)
   dCTP + 2 H2O → dUMP + Ammonium + Diphosphate  (cytosol)
   Genes: HMPREF1062_RS07665 or cdd [WP_007210006.1]

6. NAD dependent dihydoorotic acid dehydrogenase
   (S)-dihydroorotate + NAD+ → H+ + NADH + Orotate  (cytosol)
   Genes: 997874.3.4590_10.peg or 997874.3.4591_11.peg

7. Dihydropyrimidinase (5, 6-Dihydrouracil), EC 3.5.2.2
   5,6-dihydrouracil + H2O → N-carbamoyl-beta-alaninate + H+  (cytosol)
   Genes: HMPREF1062_RS06060 or HMPREF1062_RS27205

8. Dihydropyrimidinase (Dihydrothymine), EC 3.5.2.2
   5,6-dihydrothymine + H2O → 3-Ureidoisobutyrate + H+  (cytosol)
   Genes: HMPREF1062_RS27205 or HMPREF1062_RS06060

9. DUTP Diphosphatase, EC 3.6.1.-, 3.6.1.23, 3.6.1.9
   dUTP + H2O → dUMP + H+ + Diphosphate  (cytosol)
   Genes: (WP_007216927.1 or HMPREF1062_RS10750) or HMPREF1062_RS08065

10. 5-Nucleotidase (UMP), EC 3.1.3.5
   H2O + UMP → phosphate + Uridine  (cytosol)
   Genes: HMPREF1062_RS12195 or HMPREF1062_RS16715 or WP_007217179.1 or HMPREF1062_RS12190

11. 5-Nucleotidase (dCMP), EC 3.1.3.5, 3.1.3.89
   dCMP + H2O → Deoxycytidine + phosphate  (cytosol)
   Genes: HMPREF1062_RS12195 or WP_007217179.1 or HMPREF1062_RS16715 or HMPREF1062_RS12190

12. Deoxycytidine Deaminase, EC 3.5.4.5
   Deoxycytidine + H2O + H+ → Deoxyuridine + Ammonium  (cytosol)
   Genes: (cdd [WP_007210006.1] or HMPREF1062_RS07665) or HMPREF1062_RS06140

13. 5-Nucleotidase (CMP), EC 3.1.3.5, 3.1.3.91
   CMP + H2O → Cytidine + phosphate  (cytosol)
   Genes: HMPREF1062_RS12190 or HMPREF1062_RS12195 or HMPREF1062_RS16715 or WP_007217179.1

14. Cytidine Deaminase, EC 3.5.4.5
   Cytidine + H2O + H+ → Ammonium + Uridine  (cytosol)
   Genes: (HMPREF1062_RS07665 or cdd [WP_007210006.1]) or HMPREF1062_RS06140

15. 5-Nucleotidase (dTMP), EC 3.1.3.35, 3.1.3.5, 3.1.3.89
   dTMP + H2O → phosphate + Thymidine  (cytosol)
   Genes: HMPREF1062_RS12190 or HMPREF1062_RS16715 or WP_007217179.1 or HMPREF1062_RS12195